# Cardiolipin Biosynthesis CL(i-12:0/i-19:0/i-16:0/i-21:0) (SMP0053519, PW054427)

Organism: Homo sapiens
Category: Disease

## Summary
Cardiolipin (CL) is an important component of the inner mitochondrial membrane where it constitutes about 20% of the total lipid composition. It is essential for the optimal function of numerous enzymes that are involved in mitochondrial energy metabolism. (Wikipedia) Cardiolipin biosynthesis occurs mainly in the mitochondria, but there also exists an alternative synthesis route for CDP-diacylglycerol that takes place in the endoplasmic reticulum. This second route may supplement this pathway. All membrane-localized enzymes are coloured dark green in the image. First, dihydroxyacetone phosphate (or glycerone phosphate) from glycolysis is used by the cytosolic enzyme glycerol-3-phosphate dehydrogenase [NAD(+)] to synthesize sn-glycerol 3-phosphate. Second, the mitochondrial outer membrane enzyme glycerol-3-phosphate acyltransferase esterifies an acyl-group to the sn-1 position of sn-glycerol 3-phosphate to form 1-acyl-sn-glycerol 3-phosphate (lysophosphatidic acid or LPA). Third, the enzyme 1-acyl-sn-glycerol-3-phosphate acyltransferase converts LPA into phosphatidic acid (PA or 1,2-diacyl-sn-glycerol 3-phosphate) by esterifying an acyl-group to the sn-2 position of the glycerol backbone. PA is then transferred to the inner mitochondrial membrane to continue cardiolipin synthesis. Fourth, magnesium-dependent phosphatidate cytidylyltransferase catalyzes the conversion of PA into CDP-diacylglycerol. Fifth, CDP-diacylglycerol--glycerol-3-phosphate 3-phosphatidyltransferase synthesizes phosphatidylglycerophosphate (PGP). Sixth, phosphatidylglycerophosphatase and protein-tyrosine phosphatase dephosphorylates PGP to form phosphatidylglycerol (PG). Last, cardiolipin synthase catalyzes the synthesis of cardiolipin by transferring a phosphatidyl group from a second CDP-diacylglycerol to PG. It requires a divalent metal cation cofactor. Newly synthesized cardiolipins undergo remodeling, a process carried out by the enzyme tafazzin. A mutated tafazzin gene disrupts this post-synthetic remodeling and causes Barth syndrome (BTHS), an X-linked human disease (PMID: 16973164). BTHS patients seem to lack acyl specificity and consequently, many potential cardiolipin species can exist (PMID: 16226238).

## Reactions
1. NADH + Dihydroxyacetone phosphate + Hydrogen Ion => NAD + Glycerol 3-phosphate; catalysed by Glycerol-3-phosphate dehydrogenase [NAD(+)], cytoplasmic (GPD1)
2. Isododecanoyl-CoA + Glycerol 3-phosphate => Coenzyme A + LPA(i-12:0/0:0); catalysed by Glycerol-3-phosphate acyltransferase 1, mitochondrial (GPAM)
3. LPA(i-12:0/0:0) + Isononadecanoyl-CoA => Coenzyme A + PA(i-12:0/i-19:0); catalysed by 1-acyl-sn-glycerol-3-phosphate acyltransferase epsilon (AGPAT5)
4. Cytidine triphosphate + PA(i-12:0/i-19:0) => CDP-DG(i-12:0/i-19:0) + Pyrophosphate; catalysed by Phosphatidate cytidylyltransferase 2 (CDS2); EC 2.7.7.41
5. CDP-DG(i-12:0/i-19:0) + Glycerol 3-phosphate => Cytidine monophosphate + PGP(i-12:0/i-19:0); catalysed by CDP-diacylglycerol--glycerol-3-phosphate 3-phosphatidyltransferase, mitochondrial (PGS1); EC 2.7.8.5
6. Water + PGP(i-12:0/i-19:0) => PG(i-12:0/i-19:0) + Phosphate; catalysed by Phosphatidylglycerophosphatase and protein-tyrosine phosphatase 1 (PTPMT1)
7. CDP-DG(i-16:0/i-21:0) + PG(i-12:0/i-19:0) => Cytidine monophosphate + CL(i-12:0/i-19:0/i-16:0/i-21:0); catalysed by Cardiolipin synthase (CRLS1)

## Linked pathways
Glycolysis via Dihydroxyacetone phosphate

## Proteins
Phosphatidate cytidylyltransferase 2 (CDS2, O95674); Cardiolipin synthase (CRLS1, Q9UJA2); CDP-diacylglycerol--glycerol-3-phosphate 3-phosphatidyltransferase, mitochondrial (PGS1, Q32NB8); Glycerol-3-phosphate acyltransferase 1, mitochondrial (GPAM, Q9HCL2); Glycerol-3-phosphate dehydrogenase [NAD(+)], cytoplasmic (GPD1, P21695); Phosphatidylglycerophosphatase and protein-tyrosine phosphatase 1 (PTPMT1, Q8WUK0); 1-acyl-sn-glycerol-3-phosphate acyltransferase epsilon (AGPAT5, Q9NUQ2)

## Metabolites
CDP-DG(i-12:0/i-19:0); CDP-DG(i-16:0/i-21:0); CL(i-12:0/i-19:0/i-16:0/i-21:0); Coenzyme A; Cytidine monophosphate; Cytidine triphosphate; Dihydroxyacetone phosphate; Glycerol 3-phosphate; Hydrogen Ion; Isododecanoyl-CoA; Isononadecanoyl-CoA; LPA(i-12:0/0:0); NAD; NADH; PA(i-12:0/i-19:0); PG(i-12:0/i-19:0); PGP(i-12:0/i-19:0); Phosphate; Pyrophosphate; Water

## References
PMID 16678169, PMID 21173190, PMID 22409430, PMID 18238778, PMID 16460752, PMID 24549054, PMID 7772607, PMID 14702039, PMID 17974005